Cardiolipin Biosynthesis CL(8:0/15:0/i-19:0/23:0) (SMP0311071)

Organism: Mus musculus
Category: Metabolite Pathway / Metabolic

Description
Cardiolipin (CL) is an important component of the inner mitochondrial membrane where it constitutes about 20% of the total lipid composition. It is essential for the optimal function of numerous enzymes that are involved in mitochondrial energy metabolism (Wikipedia). Cardiolipin biosynthesis occurs mainly in the mitochondria, but there also exists an alternative synthesis route for CDP-diacylglycerol that takes place in the endoplasmic reticulum. This second route may supplement this pathway. All membrane-localized enzymes are coloured dark green in the image. First, dihydroxyacetone phosphate (or glycerone phosphate) from glycolysis is used by the cytosolic enzyme glycerol-3-phosphate dehydrogenase [NAD(+)] to synthesize sn-glycerol 3-phosphate. Second, the mitochondrial outer membrane enzyme glycerol-3-phosphate acyltransferase esterifies an acyl-group to the sn-1 position of sn-glycerol 3-phosphate to form 1-acyl-sn-glycerol 3-phosphate (lysophosphatidic acid or LPA). Third, the enzyme 1-acyl-sn-glycerol-3-phosphate acyltransferase converts LPA into phosphatidic acid (PA or 1,2-diacyl-sn-glycerol 3-phosphate) by esterifying an acyl-group to the sn-2 position of the glycerol backbone. PA is then transferred to the inner mitochondrial membrane to continue cardiolipin synthesis. Fourth, magnesium-dependent phosphatidate cytidylyltransferase catalyzes the conversion of PA into CDP-diacylglycerol. Fifth, CDP-diacylglycerol--glycerol-3-phosphate 3-phosphatidyltransferase synthesizes phosphatidylglycerophosphate (PGP). Sixth, phosphatidylglycerophosphatase and protein-tyrosine phosphatase dephosphorylates PGP to form phosphatidylglycerol (PG). Last, cardiolipin synthase catalyzes the synthesis of cardiolipin by transferring a phosphatidyl group from a second CDP-diacylglycerol to PG. It requires a divalent metal cation cofactor.

Proteins
Glycerol-3-phosphate dehydrogenase [NAD(+)], cytoplasmic (Gpd1, P13707); Glycerol-3-phosphate dehydrogenase [NAD(+)], cytoplasmic (Gpd1, Q5DTS5); 1-Acyl-sn-glycerol-3-phosphate acyltransferase epsilon (Agpat5, Q9D1E8); 1-acyl-sn-glycerol-3-phosphate acyltransferase epsilon (Agpat5, Q8CGN6); Phosphatidate cytidylyltransferase 2 (Cds2, Q99L43); Phosphatidate cytidylyltransferase 2 (Cds2, Q6NSU1); CDP-diacylglycerol--glycerol-3-phosphate 3-phosphatidyltransferase, mitochondrial (Pgs1, Q8BHF7); CDP-diacylglycerol--glycerol-3-phosphate 3-phosphatidyltransferase, mitochondrial (Pgs1, Q8R4R7); Phosphatidylglycerophosphatase and protein-tyrosine phosphatase 1 (Ptpmt1, Q66GT5); Phosphatidylglycerophosphatase and protein-tyrosine phosphatase 1 (Ptpmt1, Q9D622); Glycerol-3-phosphate acyltransferase; Cardiolipin synthase

Genes in the diagram
Gpam, Crls1

Metabolites
Coenzyme A; Cytidine monophosphate; Cytidine triphosphate; Dihydroxyacetone phosphate; Glycerol 3-phosphate; Hydrogen Ion; LysoPA(8:0/0:0); NAD; NADH; Octanoyl-CoA; PA(8:0/15:0); Pentadecanoyl-CoA; PG(16:0/16:0); Phosphate; Pyrophosphate; Water

Reactions among these elements
1. Dihydroxyacetone phosphate + NADH => Glycerol 3-phosphate + NAD; catalyst: Glycerol-3-phosphate dehydrogenase [NAD(+)], cytoplasmic (Gpd1)
2. Octanoyl-CoA + Glycerol 3-phosphate => Coenzyme A + LysoPA(8:0/0:0); catalyst: Glycerol-3-phosphate acyltransferase (Gpam)
3. LysoPA(8:0/0:0) + Pentadecanoyl-CoA => Coenzyme A + PA(8:0/15:0); catalyst: 1-Acyl-sn-glycerol-3-phosphate acyltransferase epsilon

References
PMID 3027100, PMID 3755721, PMID 3015943, PMID 1721057, PMID 16682971, PMID 16141072